One subsystem of AGORA2 Salmonella enterica subsp enterica serovar Typhimurium str U288, a genome-scale metabolic model of Salmonella enterica subsp enterica serovar Typhimurium str U288, version 2.01: 22 reactions and 21 genes.

- S-Adenosyl-L-methionine + zymosterol ⇌ S-Adenosyl-L-homocysteine + Fecosterol + proton in the cytosol. S-Adenosyl-L-methionine:zymosterol C-methyltransferase, encoded by WP_000816247.1 or STU288_RS15375.
- S-Adenosyl-L-methionine + Cycloartenol ⇌ 24-Methylenecycloartanol + S-Adenosyl-L-homocysteine + proton in the cytosol. S-Adenosyl-L-methionine: Cycloartenol Methyltransferase, encoded by STU288_RS15375 or WP_000816247.1.
- Protein N6,N6-dimethyl-L-lysine + S-Adenosyl-L-methionine ⇌ Protein N6,N6,N6-trimethyl-L-lysine + S-Adenosyl-L-homocysteine in the cytosol. S-Adenosyl-L-methionine:cytochrome-c-L-lysine N6-methyltransferase, encoded by STU288_RS07875.
- S-Adenosyl-L-methionine + Calmodulin L-lysine ⇌ S-Adenosyl-L-homocysteine + Calmodulin N6-methyl-L-lysine + proton in the cytosol. S-Adenosyl-L-methionine:calmodulin-L-lysine N6-methyltransferase, encoded by STU288_RS07875.
- 16-Methoxy-2,3-dihydro-3-hydroxytabersonine + S-Adenosyl-L-methionine ⇌ S-Adenosyl-L-homocysteine + Deacetoxyvindoline + proton in the cytosol. S-adenosyl-L-methionine:16-methoxy-2,3-dihydro-3-hydroxytabersonine N-methyltransferase, encoded by WP_000805487.1 or STU288_RS00920.
- S-Adenosyl-L-methionine + Apigenin ⇌ Acacetin + S-Adenosyl-L-homocysteine + proton in the cytosol. S-Adenosyl-L-methionine:5,7,4-trihydroxyflavone 4-O-methyltransferase, encoded by STU288_RS03570 or WP_000098879.1.
- Caffeoyl-CoA + Pelargonidin 3,5-di-beta-D-glucoside ⇌ Coenzyme A + proton + Pelargonidin 3-glucoside 5-caffeoylglucoside in the cytosol. hydroxycinnamoyl-CoA:anthocyanidin 3,5-diglucoside 5-O-glucoside-6-O-hydroxycinnamoyltransferase, encoded by STU288_RS19725.
- Caffeoyl-CoA + Delphinidin 3,5-diglucoside ⇌ Coenzyme A + Delphinidin 3-glucoside 5-caffoyl-glucoside + proton in the cytosol. hydroxycinnamoyl-CoA:anthocyanidin 3,5-diglucoside 5-O-glucoside-6-O-hydroxycinnamoyltransferase, encoded by STU288_RS19725.
- 4-coumaroyl-CoA(4-) + Pelargonidin 3,5-di-beta-D-glucoside ⇌ Pelargonidin 3-O-beta-D-glucoside 5-O-(6-coumaroyl-beta-D-glucoside) + Coenzyme A in the cytosol. hydroxycinnamoyl-CoA:anthocyanidin 3,5-diglucoside 5-O-glucoside-6-O-hydroxycinnamoyltransferase, encoded by STU288_RS19725.
- 4-coumaroyl-CoA(4-) + Delphinidin 3,5-diglucoside ⇌ Delphinidin 3-O-beta-D-glucoside 5-O-(6-coumaroyl-beta-D-glucoside) + Coenzyme A in the cytosol. hydroxycinnamoyl-CoA:anthocyanidin 3,5-diglucoside 5-O-glucoside-6-O-hydroxycinnamoyltransferase, encoded by STU288_RS19725.
- Caffeoyl-CoA + Cyanin ⇌ Cyanidin 3-glucoside 5-caffeoylglucoside + Coenzyme A + proton in the cytosol. hydroxycinnamoyl-CoA:anthocyanidin 3,5-diglucoside 5-O-glucoside-6-O-hydroxycinnamoyltransferase, encoded by STU288_RS19725.
- 4-coumaroyl-CoA(4-) + Cyanin ⇌ Cyanidin 3-O-beta-D-glucoside 5-O-(6-coumaroyl-beta-D-glucoside) + Coenzyme A in the cytosol. hydroxycinnamoyl-CoA:anthocyanidin 3,5-diglucoside 5-O-glucoside-6-O-hydroxycinnamoyltransferase, encoded by STU288_RS19725.
- Kievitone hydrate ⇌ Water + Kievitone in the cytosol. Kievitone-hydrate hydro-lyase, encoded by STU288_RS05035.
- 4-Methylumbelliferyl acetate + Water ⇌ Acetate + proton + Hymecromone in the cytosol. 4-Methylumbelliferyl-acetate acylhydrolase, encoded by WP_000801786.1 or STU288_RS12130.
- anthranilate + Malonyl-CoA ⇌ Coenzyme A + N-Malonylanthranilate in the cytosol. Malonyl-CoA:anthranilate N-malonyltransferase, encoded by WP_001186673.1 or STU288_RS01075.
- Nicotinamide adenine dinucleotide + (R)-Mandelate ⇌ Benzoylformate + proton + Nicotinamide adenine dinucleotide - reduced in the cytosol. (R)-mandelate:NAD+ 2-oxidoreductase, encoded by STU288_RS18090 or WP_000799940.1 or WP_001289141.1.
- Water + proton + O2 + RCH2NH2 → Aldehyde + Hydrogen peroxide + Ammonium in the cytosol. RCH2NH2:oxygen oxidoreductase(deaminating)(flavin-containing), encoded by WP_001094307.1.
- O2 + Quercetin ⇌ 2-Protocatechoylphloroglucinolcarboxylate + carbon monoxide in the cytosol. quercetin:oxygen 2,3-oxidoreductase (decyclizing), encoded by WP_000809973.1 or WP_000639789.1.
- Water + Nicotinamide adenine dinucleotide + (R)-(+)-Citronellal ⇌ Citronellate + 2 proton + Nicotinamide adenine dinucleotide - reduced in the cytosol. (R)-(+)-Citronellal:NAD+ Oxidoreductase, encoded by STU288_RS18090 or WP_000799940.1 or WP_001289141.1.
- Water + Nicotinamide adenine dinucleotide + (S)-3,7-Dimethyloct-6-enal ⇌ Citronellate + 2 proton + Nicotinamide adenine dinucleotide - reduced in the cytosol. (S)-(-)-Citronellal:NAD+ Oxidoreductase, encoded by WP_001289141.1 or WP_000799940.1 or STU288_RS18090.
- Violaxanthin ⇌ Neoxanthin in the cytosol. violaxanthin-neoxanthin isomerase (epoxide-opening), encoded by STU288_RS10715 or STU288_RS23365.
- 9-cis-Neoxanthin ⇌ 9-cis-Violaxanthin in the cytosol. violaxanthin-neoxanthin isomerase (epoxide-opening), encoded by STU288_RS23365 or STU288_RS10715.

Genes: WP_000816247.1, STU288_RS15375, STU288_RS07875, STU288_RS19725, STU288_RS05035, WP_000801786.1, STU288_RS12130, WP_001186673.1, STU288_RS01075, WP_000805487.1, STU288_RS00920, STU288_RS18090, WP_000799940.1, WP_001289141.1, WP_001094307.1, WP_000809973.1, WP_000639789.1, STU288_RS03570, WP_000098879.1, STU288_RS10715, STU288_RS23365

Subsystem: Flavonoid, isoflavonoid, and polyphenol metabolism